Purine synthesis in Clostridium cellobioparum DSM 1351 = ATCC 15832
Subsystem of AGORA 1.03 Clostridium cellobioparum DSM 1351 = ATCC 15832, a genome-scale metabolic model of Clostridium cellobioparum DSM 1351 = ATCC 15832. It holds 11 reactions and 10 genes.

1. adenylsuccinate lyase, EC 4.3.2.2
   N6-(1,2-Dicarboxyethyl)-AMP ⇌ AMP + Fumarate  (cytosol)
   Genes: g.240320.CDS.1273 or g.240320.CDS.1273

2. adenylosuccinate lyase, EC 4.3.2.2
   (S)-2-[5-Amino-1-(5-phospho-D-ribosyl)imidazole-4-carboxamido]succinate ⇌ 5-Amino-1-(5-Phospho-D-ribosyl)imidazole-4-carboxamide + Fumarate  (cytosol)
   Genes: g.240320.CDS.1273 or g.240320.CDS.1273

3. Phosphoribosylaminoimidazolecarboxamide Formyltransferase, EC 2.1.2.3
   10-Formyltetrahydrofolate + 5-Amino-1-(5-Phospho-D-ribosyl)imidazole-4-carboxamide ⇌ 5-Formamido-1-(5-phospho-D-ribosyl)imidazole-4-carboxamide + 5,6,7,8-Tetrahydrofolate  (cytosol)
   Genes: g.240320.CDS.405 and g.240320.CDS.405

4. IMP Cyclohydrolase, EC 2.1.2.3, 3.5.4.10
   H2O + IMP ⇌ 5-Formamido-1-(5-phospho-D-ribosyl)imidazole-4-carboxamide  (cytosol)
   Genes: g.240320.CDS.405 and g.240320.CDS.405

5. Glutamine Phosphoribosyldiphosphate Amidotransferase, EC 2.4.2.14
   L-glutamine + H2O + 5-Phospho-alpha-D-ribose 1-diphosphate → L-glutamate(1-) + Diphosphate + 5-Phospho-beta-D-ribosylamine  (cytosol)
   Genes: g.240320.CDS.502 or g.240320.CDS.1560

6. phosphoribosylglycinamide synthetase
   ATP + Glycine + 5-Phospho-beta-D-ribosylamine → ADP + N1-(5-Phospho-D-ribosyl)glycinamide + H+ + phosphate  (cytosol)
   Genes: g.240320.CDS.517

7. phosphoribosylglycinamide formyltransferase, irreversible
   10-Formyltetrahydrofolate + N1-(5-Phospho-D-ribosyl)glycinamide → N2-Formyl-N1-(5-phospho-D-ribosyl)glycinamide + H+ + 5,6,7,8-Tetrahydrofolate  (cytosol)
   Genes: g.240320.CDS.690 or g.240320.CDS.690

8. Phosphoribosylformylglycinamidine Synthase, EC 6.3.5.3
   ATP + N2-Formyl-N1-(5-phospho-D-ribosyl)glycinamide + L-glutamine + H2O → ADP + 2-(Formamido)-N1-(5-phospho-D-ribosyl)acetamidine + L-glutamate(1-) + H+ + phosphate  (cytosol)
   Genes: g.240320.CDS.2801 and unknown gene and g.240320.CDS.2801

9. phosphoribosylaminoimidazole synthase, EC 6.3.3.1
   ATP + 2-(Formamido)-N1-(5-phospho-D-ribosyl)acetamidine → ADP + 5-amino-1-(5-phospho-D-ribosyl)imidazole + 2 H+ + phosphate  (cytosol)
   Genes: g.240320.CDS.610 or g.240320.CDS.610

10. Phosphoribosylaminoimidazole carboxylase
   5-amino-1-(5-phospho-D-ribosyl)imidazole + ATP + Bicarbonate → 5-amino-1-(5-phospho-D-ribosyl)imidazole-4-carboxylate + ADP + H+ + phosphate  (cytosol)
   Genes: g.240320.CDS.291 and unknown gene

11. phosphoribosylaminoimidazolesuccinocarboxamide synthase, EC 6.3.2.6
   5-amino-1-(5-phospho-D-ribosyl)imidazole-4-carboxylate + L-aspartate(1-) + ATP → (S)-2-[5-Amino-1-(5-phospho-D-ribosyl)imidazole-4-carboxamido]succinate + ADP + H+ + phosphate  (cytosol)
   Genes: g.240320.CDS.4661 or g.240320.CDS.610